KBase model GCF_000192865.1, a genome-scale metabolic model of Marinomonas mediterranea MMB-1: subsystems with one or two reactions
The model file names no subsystems; reactions are grouped by the subsystem or pathway that their identifiers have in BiGG, VMH, KEGG or MetaCyc, so a group may be only a fragment of its pathway.

Biosynthesis of siderophore group nonribosomal peptides
- H2O + Isochorismate -> Pyruvate + 2,3-Dihydroxy-2,3-dihydrobenzoate in the cytosol. Isochorismate pyruvate-hydrolase (EC 3.3.2.1), encoded by MARME_RS00545.

Cysteine Metabolism
- H2O + ATP + GTP + Sulfate <-> Phosphate + PPi + GDP + H+ + APS in the cytosol. Sulfate adenyltransferase, encoded by MARME_RS09870 and MARME_RS09875.
- H2S2O3 + O-Acetyl-L-serine + trdrd -> Acetate + H+ + Sulfite + L-Cysteine + trdox in the cytosol. O3-acetyl-L-serine:thiosulfate 2-amino-2-carboxyethyltransferase (reducing, L-cysteine-forming) (EC 2.5.1.47, 2.5.1.49), encoded by MARME_RS09085 and MARME_RS05660.

S-adenosyl-L-methionine cycle I
- S-Ribosylhomocysteine -> Homocysteine + 4-5-dihydroxy-2-3-pentanedione in the cytosol. S-ribosylhomocysteine lyase (EC 4.4.1.21), encoded by MARME_RS16075.

glycerol-3-phosphate to cytochrome bo oxidase electron transfer
- Glycerol-3-phosphate + Ubiquinone-8 -> Glycerone-phosphate + Ubiquinol-8 in the cytosol. sn-glycerol 3-phosphate:ubiquinone-8 oxidoreductase (EC 1.1.5.3, 1.1.99.5), encoded by MARME_RS02875.
- Glycerol-3-phosphate + 2-Demethylmenaquinone 8 -> Glycerone-phosphate + 2-Demethylmenaquinol 8 in the cytosol. anaerobic glycerol-3-phosphate dehydrogenase (EC 1.1.5.3, 1.1.99.5), encoded by MARME_RS02875.

superpathway of (Kdo)2-lipid A biosynthesis
- D-Arabinose5-phosphate <-> D-Ribulose5-phosphate in the cytosol. D-arabinose-5-phosphate aldose-ketose-isomerase (EC 5.3.1.13), encoded by MARME_RS16980.

(aminomethyl)phosphonate degradation
- H2O + PPi -> 2 Phosphate + H+ in the cytosol. diphosphate phosphohydrolase (EC 3.6.1.1), encoded by MARME_RS13890.

Polycyclic aromatic hydrocarbon degradation
- NADH + O2 + 2 H+ + 1-Hydroxy-2-naphthoate -> H2O + NAD + CO2 + 1,2-Naphthalenediol in the cytosol. 1-hydroxy-2-naphthoate,NADH:oxygen oxidoreductase (2-hydroxylating, decarboxylating) (EC 1.14.13.1, 1.14.13.135), encoded by MARME_RS03840 and MARME_RS12145 and MARME_RS19140 and MARME_RS04715.

Transport, Vacuolar
- H2O [cytosol] -> H2O [extracellular space]. H2Ot5, no gene assigned.
- L-Lysine [cytosol] + H+ [extracellular space] <-> L-Lysine [extracellular space] + H+ [cytosol]. L-lysine transport out via proton antiport reversible, encoded by MARME_RS15755 and MARME_RS19425 and MARME_RS19605 and MARME_RS00530.

Purine and Pyrimidine Biosynthesis
- S-Dihydroorotate + Menaquinone 8 -> Orotate + Menaquinol 8 in the cytosol. dihydroorotic acid (menaquinone-8) (EC 1.3.3.1), encoded by MARME_RS12890.

Methane metabolism
- H2O + D-fructose-1,6-bisphosphate -> Phosphate + D-fructose-6-phosphate in the cytosol. D-Fructose-1,6-bisphosphate 1-phosphohydrolase (EC 3.1.3.11), encoded by MARME_RS18850.
- D-fructose-1,6-bisphosphate <-> Glycerone-phosphate + Glyceraldehyde3-phosphate in the cytosol. D-fructose-1,6-bisphosphate D-glyceraldehyde-3-phosphate-lyase (glycerone-phosphate-forming) (EC 4.1.2.13), encoded by MARME_RS10720 and MARME_RS20170.

Cyanoamino acid metabolism
- L-Glutamate + L-3-Cyanoalanine <-> H2O + gamma-Glutamyl-beta-cyanoalanine in the cytosol. (5-Glutamyl)-peptide:amino-acid 5-glutamyltransferase (EC 2.3.2.2), encoded by MARME_RS00790 and MARME_RS17940.

catechol degradation to beta-ketoadipate
- Muconolactone <-> H+ + cis,cis-Muconate in the cytosol. 2,5-Dihydro-5-oxofuran-2-acetate lyase (decyclizing) (EC 5.5.1.1), encoded by MARME_RS18255.
- Muconolactone <-> 3-oxoadipate-enol-lactone in the cytosol. 5-oxo-2,5-dihydrofuran-2-acetate delta3-delat2-isomerase (EC 5.3.3.4), encoded by MARME_RS18250.

Teichoic acid biosynthesis
- Isopentenyldiphosphate + all-trans-Hexaprenyl diphosphate -> PPi + H+ + all-trans-Heptaprenyl diphosphate in the cytosol. trans-hexaprenyltranstransferase (EC 2.5.1.-, 2.5.1.30), encoded by MARME_RS01455.

superpathway of phospholipid biosynthesis I (bacteria)
- Glycerol-3-phosphate + strcoa -> CoA + 1-octadecanoyl-sn-glycerol 3-phosphate in the cytosol. acyl-CoA:sn-glycerol-3-phosphate 1-O-acyltransferase (EC 2.3.1.15), encoded by MARME_RS10090.

Carbon fixation in photosynthetic organisms
- Sedoheptulose 1,7-bisphosphate <-> Glycerone-phosphate + D-Erythrose4-phosphate in the cytosol. Sedoheptulose 1,7-bisphosphate D-glyceraldehyde-3-phosphate-lyase (EC 4.1.2.-, 4.1.2.13), encoded by MARME_RS10720 and MARME_RS20170.
- D-fructose-6-phosphate + Glyceraldehyde3-phosphate <-> D-Xylulose5-phosphate + D-Erythrose4-phosphate in the cytosol. D-Fructose 6-phosphate:D-glyceraldehyde-3-phosphate glycolaldehyde transferase (EC 2.2.1.1), encoded by MARME_RS20185 or MARME_RS08195 or MARME_RS08190.

Peptidoglycan Metabolism
- ATP + NH3 + Undecaprenyl-diphospho-N-acetylmuramoyl-(N-acetylglucosamine)-L-alanyl-D-glutamyl-L-lysyl-D-alanyl-D-alanine -> ADP + Phosphate + H+ + Undecaprenyl-diphospho-N-acetylmuramoyl-(N-acetylglucosamine)-L-alanyl-D-glutaminyl-L-lysyl-D-alanyl-D-alanine in the cytosol. Undecaprenyl-diphospho-N-acetylmuramoyl-(N-acetylglucosamine)- (EC 6.3.1.2), encoded by MARME_RS17720 and MARME_RS12300.

Ascorbate and aldarate metabolism
- H+ + 5-Dehydro-4-deoxy-D-glucarate -> H2O + CO2 + 2,5-Dioxopentanoate in the cytosol. 5-Dehydro-4-deoxy-D-glucarate hydro-lyase (decarboxylating) (EC 4.2.1.41), encoded by MARME_RS00300.

Pentose and glucuronate interconversions
- UTP + Glucose-1-phosphate <-> PPi + UDP-glucose in the cytosol. UTP:alpha-D-glucose-1-phosphate uridylyltransferase (EC 2.7.7.9), encoded by MARME_RS16645.
- H2O + NADP + 2,5-Dioxopentanoate -> NADPH + 2-Oxoglutarate + 2 H+ in the cytosol. 2,5-dioxopentanoate:NADP+ 5-oxidoreductase (EC 1.2.1.26, 1.2.1.3), encoded by MARME_RS00295.

Lipoic acid metabolism
- ATP + Lipoate <-> PPi + Lipoyl-AMP in the cytosol. ATP:lipoate adenylyltransferase (EC 2.7.7.63), encoded by MARME_RS17215.

superoxide radicals degradation
- 2 H+ + 2 O2- -> O2 + H2O2 in the cytosol. Superoxide:superoxide oxidoreductase (EC 1.15.1.1), encoded by MARME_RS09855.

superpathway of chorismate metabolism
- H2O + GTP -> Formate + H+ + 7,8-Dihydroneopterin 3'-triphosphate in the cytosol. GTP 7,8-8,9-dihydrolase (EC 3.5.4.16), encoded by MARME_RS06635 or MARME_RS17205.
- 1-4-Dihydroxy-2-naphthoate + Farnesylfarnesylgeraniol -> CO2 + PPi + 2-Demethylmenaquinol 8 in the cytosol. 1,4-dihydroxy-2-naphthoate octaprenyltransferase (EC 2.5.1.74), no gene assigned.

choline-O-sulfate degradation
- H2O + Choline sulfate -> Sulfate + H+ + Choline in the cytosol. Choline sulfate sulfohydrolase (EC 3.1.6.6), encoded by MARME_RS19685.

TCA cycle VII (acetate-producers)
- L-Malate + Ubiquinone-8 -> Oxaloacetate + Ubiquinol-8 in the cytosol. FAD-dependent malate dehydrogenase (EC 1.1.5.4, 1.1.99.16), encoded by MARME_RS03270.

Galactose metabolism
- UDP-glucose <-> UDP-galactose in the cytosol. UDPglucose 4-epimerase (EC 5.1.3.2), encoded by MARME_RS03245 and MARME_RS03740 and MARME_RS00305.
- H2O + Melitose -> D-Fructose + Melibiose in the cytosol. Raffinose fructohydrolase (EC 3.2.1.26), encoded by MARME_RS19005.

Dioxin degradation
- NADH + O2 + 2 H+ + SALC -> H2O + NAD + CO2 + Catechol in the cytosol. salicylate,NADH:oxygen oxidoreductase (1-hydroxylating, decarboxylating) (EC 1.14.13.1), encoded by MARME_RS03840 and MARME_RS12145 and MARME_RS19140 and MARME_RS04715.

rubber biosynthesis
- Isopentenyldiphosphate + Farnesyldiphosphate -> PPi + H+ + trans,trans,cis-Geranylgeranyl diphosphate in the cytosol. Farnesyl diphosphate:Isopentenyl diphosphate farnesyl cistransferase (EC 2.5.1.-), encoded by MARME_RS05800.

Lipid A-core biosynthesis (E. coli K-12)
- 3 H+ + kdo2-lipid a + ADP-L-glycero-D-manno-heptose -> ADP + heptosyl-kdo2-lipidA in the cytosol. heptosyltransferase I (LPS core synthesis) (EC 2.4.-.-), no gene assigned.
- ADP-L-glycero-D-manno-heptose + heptosyl-kdo2-lipidA <-> ADP + heptosyl-heptosyl-kdo2-lipidA in the cytosol. heptosyltransferase II (LPS core synthesis) (EC 2.-.-.-), encoded by MARME_RS14280 and MARME_RS16505.

Alanine and Aspartate Metabolism
- H2O + FAD + H+ + D-Alanine <-> NH3 + Pyruvate + FADH2 in the cytosol. D-Amino acid dehydrogenase (EC 1.4.99.1), encoded by MARME_RS02345 and MARME_RS00180.

heterolactic fermentation
- NAD + 6-Phospho-D-gluconate <-> NADH + CO2 + D-Ribulose5-phosphate in the cytosol. rxn11040 (EC 1.1.1.343, 1.1.1.44), encoded by MARME_RS16630.

ATP biosynthesis
- ADP [cytosol] + Phosphate [cytosol] + 4 H+ [extracellular space] <-> H2O [cytosol] + ATP [cytosol] + 3 H+ [cytosol]. F(1)-ATPase (EC 3.6.3.14, 7.1.2.2), encoded by MARME_RS21155 and MARME_RS21165 and MARME_RS21175 and MARME_RS21170 and MARME_RS21160 and MARME_RS21150.

adenosylcobalamin biosynthesis II (aerobic)
- S-Adenosyl-L-methionine + UroporphyrinogenIII <-> S-Adenosyl-homocysteine + H+ + Precorrin 1 in the cytosol. S-adenosyl-L-methionine:uroporphyrinogen-III C-methyltransferase (EC 2.1.1.107), encoded by MARME_RS06825.
- S-Adenosyl-L-methionine + Precorrin 1 <-> S-Adenosyl-homocysteine + Precorrin 2 in the cytosol. S-adenosyl-L-methionine:precorrin-1 C-methyltransferase (EC 2.1.1.107), encoded by MARME_RS06825.

Butanoate metabolism
- ATP + CoA + Acetoacetate -> PPi + AMP + H+ + Acetoacetyl-CoA in the cytosol. Acetoacetate:CoA ligase (AMP-forming) (EC 6.2.1.16), encoded by MARME_RS04840 and MARME_RS14570 and MARME_RS19310 and MARME_RS04830 and MARME_RS11055 and MARME_RS20560.

superpathway of methylglyoxal degradation
- D-Lactate + Ubiquinone-8 -> Pyruvate + Ubiquinol-8 in the cytosol. D-lactate dehydrogenase (EC 1.1.-.-, 1.1.2.4, 1.1.5.-), encoded by MARME_RS15015 and MARME_RS19950.

aerobic respiration I (cytochrome c)
- NADH + H+ + Ubiquinone-8 -> NAD + Ubiquinol-8 in the cytosol. dihydronicotinamide adenine dinucleotide-coenzyme Q reductase (EC 1.6.5.2, 1.6.5.3, 1.6.5.9), encoded by MARME_RS11435.
- Succinate + Ubiquinone-8 <-> Fumarate + Ubiquinol-8 in the cytosol. fumarate reductase complex (i.e. FRD, involved in anaerobic respiration, repressed in aerobic respiration) (EC 1.3.5.1, 1.3.99.1), encoded by MARME_RS07590 or (MARME_RS01065 and MARME_RS07580 and MARME_RS07585) or (MARME_RS07595 and MARME_RS07590).

ophiobolin F biosynthesis
- Isopentenyldiphosphate + Geranylgeranyl diphosphate -> PPi + H+ + pendp in the cytosol. geranylgeranyl-diphosphate:isopentenyl-diphosphate transtransferase (EC 2.5.1.81), encoded by MARME_RS01455.

Quinone Biosynthesis
- Isopentenyldiphosphate + pendp -> PPi + H+ + all-trans-Hexaprenyl diphosphate in the cytosol. PPTT (EC 2.5.1.-, 2.5.1.33), encoded by MARME_RS01455.

L-methionine salvage from L-homocysteine
- Homocysteine + S-Methyl-L-methionine <-> 2 L-Methionine + H+ in the cytosol. S-methylmethionine homocysteine transmethylase (EC 2.1.1.10), encoded by MARME_RS10510.

long-chain fatty acid activation
- ATP + CoA + ocdca -> PPi + AMP + H+ + strcoa in the cytosol. acyl-coenzyme A ligase (EC 6.2.1.3), encoded by MARME_RS04840 and MARME_RS14570 and MARME_RS19310 and MARME_RS04830 and MARME_RS11055 and MARME_RS20560.
- ATP + CoA + Myristic acid -> PPi + AMP + H+ + Myristoyl-CoA in the cytosol. acyl-coenzyme A ligase (EC 6.2.1.3), encoded by MARME_RS04840 and MARME_RS14570 and MARME_RS19310 and MARME_RS04830 and MARME_RS11055 and MARME_RS20560.

Methionine and cysteine metabolism
- Succinate + H+ + Cystathionine <-> L-Cysteine + O-Succinyl-L-homoserine in the cytosol. O-Succinyl-L-homoserine succinate-lyase (adding cysteine) (EC 2.5.1.48), encoded by MARME_RS19915.

Valine, leucine, and isoleucine metabolism
- NAD + 3-Hydroxyisobutyrate <-> NADH + H+ + 3-Oxo-2-methylpropanoate in the cytosol. 3-Hydroxy-2-methylpropanoate:NAD+ oxidoreductase (EC 1.1.1.31), encoded by MARME_RS04750 or (MARME_RS14540 and MARME_RS13090).
- NAD + 2-Isopropylmalate -> NADH + CO2 + 4MOP in the cytosol. 3-isopropylmalate dehydrogenase, no gene assigned.

Carbon fixation pathways in prokaryotes
- Fumarate + FADH2 -> FAD + Succinate + H+ in the cytosol. Succinate:(acceptor) oxidoreductase (EC 1.3.99.1), encoded by (MARME_RS01065 and MARME_RS07580) or MARME_RS07585 or (MARME_RS07595 and MARME_RS07590).

superpathway of cytosolic glycolysis (plants), pyruvate dehydrogenase and TCA cycle
- NAD + CoA + 2-Oxoglutarate <-> NADH + CO2 + Succinyl-CoA in the cytosol. 2-Oxoglutarate dehydrogenase complex (EC 1.2.1.M9, 1.2.4.2, 1.8.1.4), encoded by MARME_RS07600 or MARME_RS07610 or MARME_RS07605.

Channel-type facilitator
- H+ [extracellular space] + K+ [cytosol] <-> H+ [cytosol] + K+ [extracellular space]. potassium transport out via proton antiport (EC 2.A.37.-.-), encoded by (MARME_RS14515 and MARME_RS00060) or MARME_RS00065.

Inositol Metabolism
- H2O + DKDI -> H+ + DKH in the cytosol. rxn03931 (EC 3.7.1.-), encoded by MARME_RS04135.

Nucleotide Metabolism
- AMP + Triphosphate <-> ADP + PPi in the cytosol. adenylate kinase (Inorganic triphosphate), encoded by MARME_RS05685.

superpathway of histidine, purine, and pyrimidine biosynthesis
- S-Dihydroorotate + Ubiquinone-8 -> Orotate + Ubiquinol-8 in the cytosol. (S)-dihydroorotate:quinone oxidoreductase (EC 1.3.3.1, 1.3.5.2), encoded by MARME_RS12890.

Transport, Outer Membrane Porin
- K+ [extracellular space] <-> K+ [cytosol]. Potassium uptake (EC 1.A.1.-.-), encoded by MARME_RS03350.

Tryptophan metabolism
- O2 + L-Tryptophan -> N-Formylkynurenine in the cytosol. L-tryptophan:oxygen 2,3-oxidoreductase (decyclizing) (EC 1.13.11.11, 1.13.11.52), encoded by MARME_RS17625.

pentose phosphate pathway (oxidative branch) I
- NADP + D-glucose-6-phosphate <-> NADPH + H+ + 6-phospho-D-glucono-1-5-lactone in the cytosol. D-glucose-6-phosphate:NADP+ 1-oxidoreductase (EC 1.1.1.363, 1.1.1.49), encoded by MARME_RS05280.

Fatty acid activation
- ATP + CoA + octadecenoate -> PPi + AMP + Octadecenoyl-CoA in the cytosol. fatty-acid--CoA ligase (octadecenoate), encoded by MARME_RS04840 and MARME_RS14570 and MARME_RS19310 and MARME_RS04830 and MARME_RS11055 and MARME_RS20560.

Fatty acid synthesis
- 15 NADPH + Acetyl-CoA + 22 H+ + 8 Malonyl-CoA -> 7 H2O + 15 NADP + 9 CoA + 8 CO2 + octadecenoate in the cytosol. b-ketoacyl synthetase (n-C18:1), no gene assigned.

L-lysine biosynthesis I
- Pyruvate + L-Aspartate4-semialdehyde -> 2 H2O + H+ + Dihydrodipicolinate in the cytosol. L-Aspartate-4-semialdehyde hydro-lyase (adding pyruvate and cyclizing) (EC 4.2.1.52), no gene assigned.

Lipids
- 12 NADPH + Acetyl-CoA + 17 H+ + 6 Malonyl-CoA -> 5 H2O + 12 NADP + 7 CoA + 6 CO2 + Myristic acid in the cytosol. b-ketoacyl synthetase (n-C14:0), no gene assigned.

L-isoleucine degradation I
- NAD + CoA + 3MOP -> NADH + CO2 + 2-Methylbutyryl-CoA in the cytosol. (S)-3-methyl-2-oxopentanoate:NAD+ 2-oxidoreductase (CoA-methylbutanoylating) (EC 1.2.1.-, 1.2.1.25), no gene assigned.